SRR9219969.asm1 (Gibbons-Lab/2021_microbiome_course_data), a genome-scale metabolic model of an organism or community that the file does not name: subsystems with one or two reactions
The model file names no subsystems; reactions are grouped by the subsystem or pathway that their identifiers have in BiGG, VMH, KEGG or MetaCyc, so a group may be only a fragment of its pathway.

1 2 Propanediol Catabolism
1. R Propane 1 2 diol dehydratase
   (R)-Propane-1,2-diol -> H2O + Propanal  (cytosol)
   Genes: k141_35_90 and k141_35_91 and k141_35_92 and k141_35_93 and k141_35_94
2. Methylmalonate-semialdehyde dehydrogenase (propanol), EC 1.2.1.87
   CoA + NAD+ + Propanal -> H+ + NADH + Propanoyl-CoA  (cytosol)
   Genes: k141_106_172 or k141_35_101 or k141_36_17

Alternate Carbon
1. 1,3-propanediol dehydrogenase
   H+ + L-Lactaldehyde + NADPH <-> 1,3-Propanediol + NADP+  (cytosol)
   Genes: k141_154_43
2. Manose epimerase
   D-Mannose <-> D-Glucose  (cytosol)
   Genes: k141_108_27

Pantothenate and CoA biosynthesis
1. 2-dehydropantoate formaldehyde-lyase (3-methyl-2-oxobutanoate-forming), EC 2.1.2.11, 4.1.2.12
   2-Dehydropantoate <-> 3-Methyl-2-oxobutanoate + Formaldehyde  (cytosol)
   Genes: k141_48_6
2. Pantoate---beta-alanine ligase, EC 6.3.2.1
   Beta-Alanine + ATP + (R)-Pantoate -> AMP + H+ + (R)-Pantothenate + Diphosphate  (cytosol)
   Genes: k141_48_7

Ubiquinone and other terpenoid-quinone biosynthesis
1. 2 succinyl 6 hydroxy 2 4 cyclohexadiene 1 carboxylate synthase, EC 2.2.1.9, 2.5.1.64, 4.1.1.71, 4.1.3.-, 4.2.99.20
   2-Oxoglutarate + H+ + Isochorismate <-> 2-Succinyl-6-hydroxy-2,4-cyclohexadiene-1-carboxylate + CO2 + Pyruvate  (cytosol)
   Genes: k141_106_15
2. R05611
   All-trans-Heptaprenyl diphosphate + Isopentenyl diphosphate -> All-trans-Octaprenyl diphosphate + Diphosphate  (cytosol)
   Genes: k141_154_214

Alanine, aspartate and glutamate metabolism
1. 3-Aminopropanoate 2-oxoglutarate aminotransferase
   2-Oxoglutarate + Beta-Alanine <-> L-Glutamate + Malonate semialdehyde  (cytosol)
   Genes: k141_117_35 or k141_47_8

Aromatic Compounds Degradation, B Ketoadipate pathway
1. 3-oxoadipate CoA-transferase, EC 2.8.3.6
   3-Oxoadipate + Succinyl-CoA -> 3-Oxoadipyl-CoA + Succinate  (cytosol)
   Genes: k141_61_173 and k141_61_174

Benzoate degradation
1. 3-oxoadipyl-CoA thiolase, EC 2.3.1.16, 2.3.1.174
   CoA + 3-Oxoadipyl-CoA -> Acetyl-CoA + Succinyl-CoA  (cytosol)
   Genes: k141_47_185 or k141_9_11

Urea cycle and metabolism of amino groups
1. 4-Aminobutyraldehyde:NAD+ oxidoreductase, EC 1.2.1.3
   4-Aminobutanal + H2O + NADP+ <-> 4-Aminobutanoate + 2 H+ + NADPH  (cytosol)
   Genes: k141_144_54

Cofactor and Prosthetic Group Biosynthesis, Thiamine Metabolism
1. 4 hydroxy benzyl alcohol dehydrogenase
   4-Hydroxy-benzyl alcohol + NAD+ <-> 4-Hydroxybenzaldehyde + H+ + NADH  (cytosol)

PHB byosynthesis
1. Acetoacetyl CoA reductase, EC 1.1.1.36
   Acetoacetyl-CoA + H+ + NADPH <-> (R)-3-Hydroxybutyryl-CoA + NADP+  (cytosol)
   Genes: k141_165_111

Aminosugars metabolism
1. Phosphoacetylglucosamine mutase, EC 5.4.2.3
   N-Acetyl-D-glucosamine 6-phosphate <-> N-Acetyl-D-glucosamine 1-phosphate  (cytosol)
   Genes: k141_154_203

Amino acid metabolism: Valine, Leucine and Isoleucine biosynthesis
1. Acetolactate synthase (step 2)
   2-(alpha-Hydroxyethyl)thiamine diphosphate + Pyruvate -> (S)-2-Acetolactate + Thiamine diphosphate  (cytosol)
   Genes: k141_48_27 or k141_48_60 or k141_48_61

Alternate Carbon, Butanediol Metabolism
1. Acetoin dehydrogenase
   R Acetoin + CoA + NAD+ -> Acetaldehyde + Acetyl-CoA + H+ + NADH  (cytosol)
   Genes: k141_160_109 or k141_48_25

Vitamins & Cofactor Biosynthesis
1. MNXR85327, EC 3.5.1.90
   Adenosyl cobinamide + H2O <-> Adenosyl-cobyric acid + 1-Aminopropan-2-ol  (cytosol)

Thiamine metabolism
1. 4 amino 5 hydroxymethyl 2 methylpyrimidine synthetase
   5-amino-1-(5-phospho-D-ribosyl)imidazole + 2 H+ -> 4-Amino-5-hydroxymethyl-2-methylpyrimidine + Glycolaldehyde + Phosphate  (cytosol)
   Genes: k141_82_13
2. Thiazole synthesis from xylulose
   L-Cysteine + 1-deoxy-D-xylulose + Oxidized ferredoxin + L-Tyrosine -> 4-Hydroxy-benzyl alcohol + 4-Methyl-5-(2-hydroxyethyl)-thiazole + CO2 + Reduced ferredoxin + H2O + 2 H+ + Ammonium + Pyruvate  (cytosol)
   Genes: k141_82_17

Coenzymes and prosthetic groups
1. 4 amino 5 hydroxymethyl 2 methylpyrimidine synthetase
   5-amino-1-(5-phospho-D-ribosyl)imidazole + H2O -> 4-Amino-5-hydroxymethyl-2-methylpyrimidine + Glycolaldehyde + 0.5 O2 + Phosphate  (cytosol)
   Genes: k141_82_13
2. Biotin synthase, EC 2.8.1.6
   Dethiobiotin + 2 Sulfur -> Biotin + Hydrogen sulfide  (cytosol)
   Genes: k141_57_207

IMP Biosynthesis
1. Phosphoribosylaminoimidazole carboxylase, EC 4.1.1.21
   5-amino-1-(5-phospho-D-ribosyl)imidazole + CO2 <-> 5-amino-1-(5-phospho-D-ribosyl)imidazole-4-carboxylate + H+  (cytosol)
   Genes: k141_100_47 or (k141_100_47 and k141_100_48)

Stickland Reaction
1. Branched-chain-amino-acid transaminase
   (S)-3-Methyl-2-oxopentanoate + L-Glutamate <-> 2-Oxoglutarate + L-Isoleucine  (cytosol)
   Genes: k141_101_6
2. D-alanine transaminase, EC 2.6.1.21
   2-Oxoglutarate + D-Alanine <-> D-Glutamate + Pyruvate  (cytosol)
   Genes: k141_101_6 or k141_106_96

Ubiquinone Biosynthesis
1. S-adenosylmethione:2-demthylmenaquinone methyltransferase (menaquinone 8)
   2-Demethylmenaquinone 8 + S-Adenosyl-L-methionine + H+ -> S-Adenosyl-L-homocysteine + Menaquinol 8  (cytosol)
   Genes: k141_101_69

beta-Alanine metabolism
1. Nalpha-(beta-alanyl)-L-histidine hydrolase IR
   L-Carnosine + H2O -> Beta-Alanine + L-Histidine  (cytosol)
   Genes: k141_36_101
2. B alanine pyruvate aminotransferase, EC 2.6.1.18
   Beta-Alanine + Pyruvate <-> L-Alanine + Malonate semialdehyde  (cytosol)
   Genes: k141_57_208

Cofactor and Prosthetic Group Biosynthesis, Pantothenate and CoA Biosynthesis
1. ATP:pantetheine-4'-phosphate adenylyltransferase, EC 2.7.7.3
   ATP + H+ + Pantetheine 4'-phosphate -> Dephospho-CoA + Diphosphate  (cytosol)
   Genes: k141_58_38

Urea cycle/amino group metabolism
1. Arginase, EC 3.5.3.1
   L-Arginine + H2O -> Ornithine + Urea  (cytosol)
   Genes: k141_151_33

ARG transport
1. Arginine/ornithine antiporter
   L-Arginine [extracellular space] + Ornithine [cytosol] <-> L-Arginine [cytosol] + Ornithine [extracellular space]
   Genes: k141_134_92

Alternate Carbon and Nitrogen source, Ectoine Metabolism
1. DABA aminotransferase
   L-2,4-Diaminobutanoate + 2-Oxoglutarate + H+ <-> L-Aspartate 4-semialdehyde + L-Glutamate  (cytosol)
   Genes: k141_117_35
2. L aspartate semialdehyde dehydrogenase  NADP
   L-Aspartate 4-semialdehyde + H2O + NADP+ -> L-Aspartate + 2 H+ + NADPH  (cytosol)
   Genes: k141_47_7

ROS Detoxification
1. Catalase, EC 1.11.1.21, 1.11.1.6
   2 Hydrogen peroxide -> 2 H2O + O2  (cytosol)
   Genes: k141_167_167 or k141_25_12
2. Superoxide dismutase, EC 1.15.1.1
   2 H+ + 2 Superoxide anion -> Hydrogen peroxide + O2  (cytosol)
   Genes: k141_108_60 or k141_95_59

Glycerolipid Synthesis
1. CDAPPA HP, EC 3.6.1.26
   CDP-Diacylglycerol Hp specific + H2O -> CMP + 2 H+ + Phosphatidic acid Hp specific  (cytosol)
   Genes: k141_108_70
2. DASYN HP, EC 2.7.7.41
   CTP + H+ + Phosphatidic acid Hp specific <-> CDP-Diacylglycerol Hp specific + Diphosphate  (cytosol)
   Genes: k141_115_35

Other Amino Acid Metabolism
1. Choline dehydrogenase, EC 1.1.1.1
   Choline + NAD+ -> Betaine aldehyde + H+ + NADH  (cytosol)
   Genes: k141_144_55 or k141_174_60 or k141_36_60
2. NH4OH dissociation
   H+ + Ammonium hydroxide <-> H2O + Ammonium  (cytosol)

Carbon metabolism
1. MNXR26399
   Carbon monoxide + 2 Oxidized ferredoxin + H2O <-> CO2 + 2 Reduced ferredoxin + 2 H+  (cytosol)
   Genes: k141_73_30 and k141_73_32

Sulfite metabolism
1. Cyanide sulfurtransferase, EC 2.8.1.1
   Hydrogen cyanide + Thiosulfate -> H+ + Sulfite + Thiocyanate  (cytosol)
   Genes: k141_106_244 or k141_167_142 or k141_47_14 or k141_68_82
2. 3-Mercaptopyruvate:Cyanide Sulfurtransferase
   Mercaptopyruvate + Sulfite -> Pyruvate + Thiosulfate  (cytosol)
   Genes: k141_167_142

UTP/CTP de novo Synthesis
1. DHORD3, EC 1.3.3.1
   (S)-Dihydroorotate + Menaquinone 6 -> Menaquinol 6 + Orotate  (cytosol)
   Genes: k141_27_90

Phenylacetyl-CoA pathway
1. 1,2-Dihydroxy-1,2-dihydrophenylacetyl-CoA Hydratase/Isomerase/Ketothiolase complex
   1,2-Dihydroxy-1,2-dihydrophenylacetyl-CoA + CoA + 2 H2O -> (3S)-3-Hydroxyadipyl-CoA + Acetyl-CoA + Hydrogen + H+  (cytosol)
   Genes: k141_9_1 and k141_9_11 and k141_9_8
2. 3-hydroxyadipyl-CoA dehydrogenase
   (3S)-3-Hydroxyadipyl-CoA -> Hydrogen + 3-Oxoadipyl-CoA  (cytosol)
   Genes: k141_9_7 and k141_9_9

Alternate Carbon, Ascorbate and Aldarate Metabolism
1. 2 5 diketo D gluconate reductase
   2,5-diketo-D-gluconate + H+ + NADPH -> 2-Dehydro-D-gluconate + NADP+  (cytosol)
   Genes: k141_71_2

Methionine Salvage
1. Enolase-phosphatase E1, EC 3.1.3.77
   2,3-diketo-5-methylthio-1-phosphopentane + H2O -> 1,2-Dihydroxy-5-(methylthio)pent-1-en-3-one + Phosphate  (cytosol)

Methane metabolism
1. Formate dehydrogenase, EC 1.2.1.2
   Formate + NAD+ -> CO2 + NADH  (cytosol)
   Genes: k141_106_206 or k141_128_59 or k141_134_75 or k141_134_9 or k141_165_183 or k141_36_59 or (k141_108_50 and k141_134_9) or (k141_108_45 and k141_108_46 and k141_108_47 and k141_108_48)

Photosynthesis
1. Ferredoxin---NADP+ reductase, EC 1.18.1.2
   2 Reduced ferredoxin + H+ + NADP+ <-> 2 Oxidized ferredoxin + NADPH  (cytosol)
   Genes: k141_160_107 or (k141_160_107 and k141_27_88)

Cholesterol metabolism
1. Farnesyltranstransferase, EC 2.5.1.29
   Farnesyl diphosphate + Isopentenyl diphosphate -> Geranylgeranyl diphosphate + Diphosphate  (cytosol)
   Genes: k141_115_33 or k141_135_34 or k141_154_214

Putative Transporters
1. D-glucarate transport via proton symport, reversible
   D-Glucarate [extracellular space] + H+ [extracellular space] -> D-Glucarate [cytosol] + H+ [cytosol]
   Genes: k141_47_131
2. 4-aminobutyrate/glutamate antiport
   4-Aminobutanoate [cytosol] + L-Glutamate [extracellular space] <-> 4-Aminobutanoate [extracellular space] + L-Glutamate [cytosol]
   Genes: k141_23_17

Glucan Metabolism
1. Glucan hydrolysis by beta-1,4- and beta-1,3 glucosidase
   Beta-1,3/1,4-glucan (Barley, n=4, Glc beta1->3,4 Glc) + 3 H2O -> 4 D-Glucose  (cytosol)
   Genes: k141_61_80
2. Glucan hydrolysis by beta-1,4- and beta-1,3 glucosidase
   Beta-1,3/1,4-glucan (Barley, n=6, Glc beta1->3,4 Glc) + 5 H2O -> 6 D-Glucose  (cytosol)
   Genes: k141_61_80

Calvin cycle/Pentose phosphate pathway
1. Glyoxalase I; Ni-dependent, EC 4.4.1.5
   (R)-S-Lactoylglutathione <-> Reduced glutathione + Methylglyoxal  (cytosol)
   Genes: k141_95_64

Hydrogen production
1. Bidirectional [NiFe] Hydrogenase, EC 1.12.1.3, 1.12.1.5
   H+ + NADPH <-> Hydrogen + NADP+  (cytosol)
   Genes: k141_106_31 and k141_27_63

Teichoic acid biosynthesis
1. Trans-hexaprenyltranstransferase, EC 2.5.1.-
   All trans Hexaprenyl diphosphate + Isopentenyl diphosphate -> All-trans-Heptaprenyl diphosphate + Diphosphate  (cytosol)
   Genes: k141_154_214

Tyrosine metabolism
1. 2-hydroxyhepta-2,4-diene-1,7-dioate isomerase
   2-Hydroxyhepta-2-4-dienedioate <-> 2-Oxohept-3-ene-1,7-dioate  (cytosol)
   Genes: k141_165_184
2. 2-oxo-hept-3-ene-1,7-dioate hydratase, EC 4.2.1.-
   2-Oxohept-3-ene-1,7-dioate + H2O -> 2,4-Dihydroxyhept-2-enedioate  (cytosol)
   Genes: k141_165_180

Transport of unknown mechanism
1. IBTOLt
   Isobutanol [cytosol] -> Isobutanol [extracellular space]
2. Inorganic phosphate exchange, diffusion
   Phosphate [cytosol] -> Phosphate [extracellular space]
   Genes: k141_154_22

Citrate cycle (TCA cycle)
1. Isocitrate dehydrogenase (NAD), EC 1.1.1.286, 1.1.1.41
   Isocitrate + NAD+ <-> 2-Oxoglutarate + CO2 + NADH  (cytosol)
   Genes: k141_17_13

Fatty acid elongation
1. B-ketoacyl synthetase (palmitate, n-C16:0), EC 2.3.1.41, 2.3.1.85
   Acetyl-CoA + 20 H+ + 7 Malonyl CoA + 14 NADPH -> 7 CO2 + 8 CoA + 6 H2O + Hexadecanoate (n-C16:0) + 14 NADP+  (cytosol)
   Genes: (k141_17_58 and k141_17_62) or (k141_117_53 and k141_17_58 and k141_17_60 and k141_17_61) or (k141_115_40 and k141_134_106 and k141_17_58 and k141_17_60 and k141_17_61 and k141_17_62)

Laminarine Metabolism
1. Laminaribiase
   H2O + Laminaribiose -> 2 D-Glucose  (cytosol)
   Genes: k141_61_80

Cofactor and Prosthetic Group Biosynthesis, Terpenoid backbone biosynthesis
1. 2-C-methyl-D-erythritol 4-phosphate cytidylyltransferase
   2-C-methyl-D-erythritol 4-phosphate + CTP + H+ -> 4-(cytidine 5'-diphospho)-2-C-methyl-D-erythritol + Diphosphate  (cytosol)
   Genes: k141_47_90

Inositol phosphate metabolism
1. Myo Inositol 1 phosphate synthase, EC 5.5.1.4
   D-Glucose 6-phosphate -> 1D-myo-Inositol 1-phosphate  (cytosol)
   Genes: k141_106_107

Inositol Metabolism
1. Methylmalonate-semialdehyde dehydrogenase (malonic semialdehyde), EC 1.2.1.18, 1.2.1.27
   CoA + Malonate semialdehyde + NAD+ -> Acetyl-CoA + CO2 + NADH  (cytosol)
   Genes: k141_106_172

Mannitol Metabolism
1. Mannitol dehydrogenase (fructose), EC 1.1.1.11, 1.1.1.67
   D-Mannitol + NAD+ -> D-Fructose + H+ + NADH  (cytosol)
   Genes: k141_165_189
2. Mannitol dehydrogenase, EC 1.1.1.255
   D-Mannitol + NAD+ <-> H+ + D-Mannose + NADH  (cytosol)
   Genes: k141_165_189

Cofactor biosynthesis: Folate biosynthesis
1. 5, 10 methylenetetrahydrofolate reductase NADPH, EC 1.5.1.20
   2 H+ + 5,10-Methylenetetrahydrofolate + NADPH -> 5-Methyltetrahydrofolate + NADP+  (cytosol)
   Genes: k141_128_127

Nitrite metabolism
1. NAR_syn_2
   Reduced ferredoxin + 2 H+ + Nitrate -> Oxidized ferredoxin + H2O + Nitrite  (cytosol)
   Genes: k141_134_75
2. NTRARz
   Nitrate + Reduced thioredoxin -> H2O + Nitrite + Oxidized thioredoxin  (cytosol)
   Genes: k141_160_50

Other
1. Ammomnium proton dissociation
   H+ + Ammonia <-> Ammonium  (cytosol)
   Genes: none (spontaneous)

NO3 transport
1. Nitrate transport, extracellular
   Nitrate [extracellular space] <-> Nitrate [cytosol]
   Genes: k141_165_178 or k141_26_5

Biomass and maintenance functions
1. Nucleoside-triphosphatase (ATP), EC 3.6.1.15, 3.6.1.3, 3.6.1.5, 3.6.1.8, 3.6.3.1, 3.6.3.10, 3.6.3.11, 3.6.3.12, 3.6.3.14, 3.6.3.15, 3.6.3.16, 3.6.3.17, 3.6.3.18, 3.6.3.19, 3.6.3.2, 3.6.3.20, 3.6.3.21, 3.6.3.22, 3.6.3.23, 3.6.3.24, 3.6.3.25, 3.6.3.26, 3.6.3.27, 3.6.3.28, 3.6.3.29, 3.6.3.3, 3.6.3.30, 3.6.3.31, 3.6.3.32, 3.6.3.33, 3.6.3.34, 3.6.3.35, 3.6.3.36, 3.6.3.37, 3.6.3.38, 3.6.3.39, 3.6.3.4, 3.6.3.40, 3.6.3.41, 3.6.3.42, 3.6.3.43, 3.6.3.44, 3.6.3.46, 3.6.3.47, 3.6.3.48, 3.6.3.49, 3.6.3.5, 3.6.3.50, 3.6.3.51, 3.6.3.52, 3.6.3.53, 3.6.3.54, 3.6.3.6, 3.6.3.7, 3.6.3.8, 3.6.3.9, 3.6.4.1, 3.6.4.10, 3.6.4.11, 3.6.4.12, 3.6.4.13, 3.6.4.2, 3.6.4.3, 3.6.4.4, 3.6.4.5, 3.6.4.6, 3.6.4.7, 3.6.4.8, 3.6.4.9
   ATP + H2O -> ADP + H+ + Phosphate  (cytosol)
   Genes: k141_165_28 or k141_48_123
2. ATP maintenance requirement, EC 3.6.1.15, 3.6.1.3, 3.6.1.5
   ATP + H2O -> ADP + H+ + Phosphate  (cytosol)

Porphyrin and chlorophyll metabolism
1. PC2DHG
   Dihydrosirohydrochlorin + NADP+ -> H+ + NADPH + Sirohydrochlorin  (cytosol)
   Genes: k141_68_31

Gluconeogenesis
1. Pyruvate dehydrogenase (lipoamide), EC 1.2.4.1
   H+ + Lipoamide + Pyruvate -> S-Acetyldihydrolipoamide + CO2  (cytosol)
   Genes: k141_48_27 or (k141_31_32 and k141_48_27) or (k141_31_32 and k141_36_66 and k141_48_27)
2. Pyruvate dehydrogenase (dihydrolipoamide) reversible, EC 2.3.1.12, 2.3.1.168
   S-Acetyldihydrolipoamide + CoA <-> Acetyl-CoA + Dihydrolipoamide  (cytosol)
   Genes: k141_31_32 or k141_48_26

Aromatic Compounds Degradation, Phenylacetyl CoA Catabolom
1. PhenylethylalcoholPQQ oxidoreductase
   Phenylethyl alcohol + Pyrroloquinoline-quinone + H+ -> Phenylacetaldehyde + Reduced pyrroloquinoline-quinone  (periplasm)
   Genes: k141_48_17

Pyruvate metabolism/TCA Reactions
1. Phosphoenolpyruvate carboxylase
   Bicarbonate + Phosphoenolpyruvate -> Oxaloacetate + Phosphate  (cytosol)
   Genes: k141_25_25

Glyoxylate Biosynthesis
1. PHCHGS
   L 1 Pyrroline 3 hydroxy 5 carboxylate + H2O + H+ <-> L 4 Hydroxyglutamate semialdehyde  (cytosol)

Aromatic Compounds Degradation, Homogentisate pathway
1. L Phenylalanine tetrahydrobiopterinoxygen oxidoreductase  Tetrahydromonapterin
   O2 + L-Phenylalanine + Tetrahydromonapterin -> Dihydromonapterin + H2O + L-Tyrosine  (cytosol)

Phosphonate and phosphate metabolism
1. PHNO
   H2O + NAD+ + Phosphonate <-> 3 H+ + NADH + Phosphate  (cytosol)
   Genes: k141_128_43 or k141_128_44

CoA Biosynthesis
1. 4'-Phosphopantothenate:L-cysteine ligase, EC 6.3.2.5
   D-4'-Phosphopantothenate + ATP + L-Cysteine -> N-((R)-4-Phosphopantothenoyl)-L-cysteine + AMP + H+ + Diphosphate  (cytosol)
   Genes: k141_58_43

Amino acid metabolism: Proline and Arginine metabolism
1. Prolyl 4-hydroxylase, EC 1.14.11.2
   2-Oxoglutarate + O2 + L-Proline -> Trans 4 Hydroxy L proline + CO2 + Succinate  (cytosol)

Translation
1. Pseudouridylate synthase
   Alpha-D-Ribose 5-phosphate + Uracil -> H2O + Pseudouridine 5 phosphate  (cytosol)
   Genes: k141_17_67 or k141_24_3

Vitamin B6 metabolism
1. Pyridoxine oxidase, EC 1.1.3.12, 1.4.3.5
   O2 + Pyridoxine -> Hydrogen peroxide + Pyridoxal  (cytosol)
   Genes: k141_36_60
2. Pyridoxine:NADP+ 4-oxidoreductase, EC 1.1.1.65
   H+ + NADPH + Pyridoxal -> NADP+ + Pyridoxine  (cytosol)
   Genes: k141_135_32 or k141_167_129

Raffinose Metabolism
1. Raffinose hydrolyzing enzyme, EC 3.2.1.26
   H2O + Raffinose -> D-Fructose + Melibiose  (cytosol)
   Genes: k141_106_97

superoxide radicals degradation
1. Superoxide dismutase, EC 1.15.1.1
   2 H+ + 2 Superoxide anion -> Hydrogen peroxide + O2  (periplasm)
   Genes: k141_95_69

FUM transport
1. Succinate:fumarate antiporter
   Fumarate [extracellular space] + Succinate [cytosol] <-> Fumarate [cytosol] + Succinate [extracellular space]
   Genes: k141_165_5

Sulfur Cysteine and methionine metabolism
1. Ferredoxin-sulfite reductase, EC 1.8.7.1
   6 Reduced ferredoxin + 8 H+ + Sulfite -> 6 Oxidized ferredoxin + 3 H2O + Hydrogen sulfide  (cytosol)
   Genes: k141_47_107

Aminosugar metabolism
1. UDP-N-acetyl-D-glucosamine 2-epimerase (Hydrolysis), EC 3.2.1.183, 5.1.3.14, 5.1.3.7
   H2O + UDP-N-acetyl-D-glucosamine <-> N-Acetyl-D-mannosamine + H+ + UDP  (cytosol)
   Genes: k141_101_21 or k141_171_25
2. UDP-N-acetylglucosamine 4-epimerase, EC 5.1.3.2, 5.1.3.7
   UDP-N-acetyl-D-glucosamine <-> UDP-N-acetyl-D-galactosamine  (cytosol)
   Genes: k141_171_25 or k141_57_223

UREA CYCLE
1. Urease, EC 3.5.1.5
   H2O + 2 H+ + Urea -> CO2 + 2 Ammonium  (cytosol)
   Genes: k141_47_70